De Novo Triacylglycerol Biosynthesis TG(16:1(9Z)/16:0/16:1(9Z)) (SMP0154452)

Organism: Bos taurus
Category: Metabolite Pathway / Metabolic
Propagated by homology from SMP0021214

Summary:
A triglyceride (TG, triacylglycerol, TAG, or triacylglyceride) is an ester derived from glycerol and three fatty acids. Triglycerides are the main constituents of body fat in humans and other animals, as well as vegetable fat. They are also present in the blood to enable the bidirectional transference of adipose fat and blood glucose from the liver, and are a major component of human skin oils. (Wikipedia) De novo biosynthesis of triglycerides is also known as the phosphatidic acid pathway, and it is mainly associated with the liver and adipose tissue. All membrane-localized enzymes are coloured dark green in the image. First, dihydroxyacetone phosphate (or glycerone phosphate) from glycolysis is used by the cytosolic enzyme glycerol-3-phosphate dehydrogenase [NAD(+)] to synthesize sn-glycerol 3-phosphate. Second, the mitochondrial outer membrane enzyme glycerol-3-phosphate acyltransferase esterifies an acyl-group to the sn-1 position of sn-glycerol 3-phosphate to form 1-acyl-sn-glycerol 3-phosphate (lysophosphatidic acid or LPA). The next three steps are localized to the endoplasmic reticulum membrane. The enzyme 1-acyl-sn-glycerol-3-phosphate acyltransferase converts LPA into phosphatidic acid (1,2-diacyl-sn-glycerol 3-phosphate) by esterifying an acyl-group to the sn-2 position of the glycerol backbone. Next, magnesium-dependent phosphatidate phosphatase catalyzes the conversion of phosphatidic acid into diacylglycerol. Last, the enzyme diacylglycerol O-acyltransferase synthesizes triacylglycerol from diacylglycerol and a fatty acyl-CoA.

Proteins:
Glycerol-3-phosphate dehydrogenase [NAD(+)], cytoplasmic (GPD1, Q5EA88)

Metabolites:
Coenzyme A; DG(16:1(9Z)/16:0/0:0); Dihydroxyacetone phosphate; Glycerol 3-phosphate; Hydrogen Ion; LysoPA(16:1(9Z)/0:0); NAD; NADH; PA(16:1(9Z)/16:0); Palmitoleyl-CoA; Phosphate; TG(16:1(9Z)/16:0/16:1(9Z)); Water

Reactions among these elements:
1. PA(16:1(9Z)/16:0) + Water => DG(16:1(9Z)/16:0/0:0) + Phosphate; catalysed by Phosphatidate phosphatase
2. DG(16:1(9Z)/16:0/0:0) + Palmitoleyl-CoA => TG(16:1(9Z)/16:0/16:1(9Z)) + Coenzyme A; catalysed by Diacylglycerol O-acyltransferase
3. Dihydroxyacetone phosphate + NADH => Glycerol 3-phosphate + NAD; catalysed by Glycerol-3-phosphate dehydrogenase [NAD(+)], cytoplasmic (GPD1)
4. Palmitoleyl-CoA + Glycerol 3-phosphate => Coenzyme A + LysoPA(16:1(9Z)/0:0); catalysed by Glycerol-3-phosphate acyltransferase (GNPAT), glycerol-3-phosphate acyltransferase

References:
PMID 16305752, PMID 16276094, PMID 11860120, PMID 19393038, PMID 11827942, PMID 12077321